One subsystem of Arnold2014_WT_cold_Loopless_Rmin (HAHerrmann/FluxSamplingCol0Fum2), a genome-scale metabolic model of Arabidopsis thaliana: 4 reactions and 8 genes.

reaction | equation | compartment | EC | gene rule | PMID
Mal dehydrogenase | Malate + NAD+ <=> NADH + H+, proton + Oxaloacetate | mitochondrion | 1.1.1.37 | mMDH1 or MDH or mMDH2 | -
Cit synthase | Oxaloacetate + Acetyl-Coenzyme A + H2O, water => Citrate + H+, proton + CoA | mitochondrion | 2.3.3.1 | ATCS or CSY5 | -
Aconitase dehydration | Citrate => H2O, water + cis-Aconitate | mitochondrion | 4.2.1.3 | ACO1 or ACO3 or ACO2 | - Closed in the default model.
Aconitase hydration | H2O, water + cis-Aconitate => Isocitrate | mitochondrion | 4.2.1.3 | ACO1 or ACO3 or ACO2 | -

Genes: ATCS, CSY5, ACO1, ACO3, ACO2, mMDH1, MDH, mMDH2

Subsystem: tricarboxylic acid cycle, glyoxylate cycle